# Metabolic pathways - Brasilonema sennae (part 2 of 3)
KEGG pathway bsen01100
Organism: Brasilonema sennae (Prokaryotes > Bacteria > Cyanobacteriota > Brasilonema)
Genes are placed on KEGG's reference pathway by orthology. The organism may not use every step.
Only part of this genome's gene assignments is listed here.

[Further reactions]
Acetyl-CoA <=> Malonyl-CoA. ATP + Acetyl-CoA + HCO3- <=> ADP + Orthophosphate + Malonyl-CoA (R00742, EC 6.4.1.2). Catalysed by acetyl-CoA carboxylase, biotin carboxylase subunit: accC (DP114_07395).
Fumarate <=> (S)-Malate. (S)-Malate <=> Fumarate + H2O (R01082, EC 4.2.1.2). Catalysed by fumarate hydratase, class II: fumC (DP114_01855).
Malonyl-CoA + Acyl-carrier protein <=> Malonyl-[acyl-carrier protein]. Malonyl-CoA + Acyl-carrier protein <=> CoA + Malonyl-[acyl-carrier protein] (R01626, EC 2.3.1.39). Catalysed by [acyl-carrier-protein] S-malonyltransferase: fabD (DP114_28355).
2-Oxoglutarate + Acetyl-CoA <=> (R)-2-Hydroxybutane-1,2,4-tricarboxylate. Acetyl-CoA + H2O + 2-Oxoglutarate <=> (R)-2-Hydroxybutane-1,2,4-tricarboxylate + CoA (R00271, EC 2.3.3.14). Catalysed by homocitrate synthase NifV: nifV (DP114_11275).
7,8-Dihydroneopterin <=> 6-(Hydroxymethyl)-7,8-dihydropterin. 7,8-Dihydroneopterin <=> Glycolaldehyde + 6-(Hydroxymethyl)-7,8-dihydropterin (R03504, EC 4.1.2.25). Catalysed by 7,8-dihydroneopterin aldolase/epimerase/oxygenase: folB (DP114_23505).
6-(Hydroxymethyl)-7,8-dihydropterin <=> 6-Hydroxymethyl-7,8-dihydropterin diphosphate. ATP + 6-(Hydroxymethyl)-7,8-dihydropterin <=> AMP + 6-Hydroxymethyl-7,8-dihydropterin diphosphate (R03503, EC 2.7.6.3). Catalysed by 2-amino-4-hydroxy-6-hydroxymethyldihydropteridine diphosphokinase: folK (DP114_02005).
5'-Methylthioadenosine <=> S-Methyl-5-thio-D-ribose 1-phosphate. 5'-Methylthioadenosine + Orthophosphate <=> Adenine + S-Methyl-5-thio-D-ribose 1-phosphate (R01402, EC 2.4.2.28). Catalysed by purine-nucleoside/S-methyl-5'-thioadenosine phosphorylase / adenosine deaminase: pgeF.
S-Methyl-5-thio-D-ribose 1-phosphate <=> S-Methyl-5-thio-D-ribulose 1-phosphate (R04420, EC 5.3.1.23). Catalysed by methylthioribose-1-phosphate isomerase: mtnA (DP114_09345).
S-Methyl-5-thio-D-ribulose 1-phosphate <=> 2,3-Diketo-5-methylthiopentyl-1-phosphate. S-Methyl-5-thio-D-ribulose 1-phosphate <=> 2,3-Diketo-5-methylthiopentyl-1-phosphate + H2O (R07392, EC 4.2.1.109). Catalysed by methylthioribulose-1-phosphate dehydratase: mtnB (DP114_15555).
2,3-Diketo-5-methylthiopentyl-1-phosphate <=> 1,2-Dihydroxy-5-(methylthio)pent-1-en-3-one. 2,3-Diketo-5-methylthiopentyl-1-phosphate + H2O <=> 1,2-Dihydroxy-5-(methylthio)pent-1-en-3-one + Orthophosphate (R07395, EC 3.1.3.77). Catalysed by enolase-phosphatase E1: mtnC (DP114_05485).
Uroporphyrinogen III <=> Precorrin 2. 2 S-Adenosyl-L-methionine + Uroporphyrinogen III <=> 2 S-Adenosyl-L-homocysteine + Precorrin 2 (R03194, EC 2.1.1.107). Catalysed by uroporphyrin-III C-methyltransferase: cobA (DP114_21480); uroporphyrinogen III methyltransferase / synthase: cobA (DP114_06250).
Cobalt-factor III <=> Cobalt-precorrin 4. S-Adenosyl-L-methionine + Cobalt-factor III + Reduced acceptor <=> S-Adenosyl-L-homocysteine + Cobalt-precorrin 4 + Acceptor (R11580, EC 2.1.1.272). Catalysed by cobalt-precorrin 5A hydrolase / cobalt-factor III methyltransferase / precorrin-3B C17-methyltransferase: cobJ (DP114_18075).
Cobalt-precorrin 4 <=> Cobalt-precorrin 5A. Cobalt-precorrin 4 + S-Adenosyl-L-methionine <=> Cobalt-precorrin 5A + S-Adenosyl-L-homocysteine (R05810, EC 2.1.1.271). Catalysed by precorrin-4/cobalt-precorrin-4 C11-methyltransferase: cobM (DP114_05345).
Cobalt-precorrin 5A <=> Cobalt-precorrin 5B. Cobalt-precorrin 5A + H2O <=> Cobalt-precorrin 5B + Acetaldehyde (R07772, EC 3.7.1.12). Catalysed by cobalt-precorrin 5A hydrolase / cobalt-factor III methyltransferase / precorrin-3B C17-methyltransferase: cobJ.
Cobalt-dihydro-precorrin 6 <=> Cobalt-precorrin 7. Cobalt-dihydro-precorrin 6 + S-Adenosyl-L-methionine <=> Cobalt-precorrin 7 + S-Adenosyl-L-homocysteine + CO2 (R07774, EC 2.1.1.196). Catalysed by cobalt-precorrin-6B (C15)-methyltransferase: cbiT (DP114_12415).
gamma-Tocopherol <=> alpha-Tocopherol. S-Adenosyl-L-methionine + gamma-Tocopherol <=> S-Adenosyl-L-homocysteine + alpha-Tocopherol (R07236, EC 2.1.1.95). Catalysed by tocopherol O-methyltransferase: DP114_06380.
delta-Tocopherol <=> beta-Tocopherol. delta-Tocopherol + S-Adenosyl-L-methionine <=> beta-Tocopherol + S-Adenosyl-L-homocysteine (R07504, EC 2.1.1.95). Catalysed by tocopherol O-methyltransferase: DP114_06380.
gamma-Tocotrienol <=> alpha-Tocotrienol. S-Adenosyl-L-methionine + gamma-Tocotrienol <=> S-Adenosyl-L-homocysteine + alpha-Tocotrienol (R10491, EC 2.1.1.95). Catalysed by tocopherol O-methyltransferase: DP114_06380.
delta-Tocotrienol <=> beta-Tocotrienol. S-Adenosyl-L-methionine + delta-Tocotrienol <=> S-Adenosyl-L-homocysteine + beta-Tocotrienol (R10492, EC 2.1.1.95). Catalysed by tocopherol O-methyltransferase: DP114_06380.
5'-Phosphoribosylglycinamide <=> 5'-Phosphoribosyl-N-formylglycinamide. Formate + ATP + 5'-Phosphoribosylglycinamide <=> ADP + Orthophosphate + 5'-Phosphoribosyl-N-formylglycinamide (R06974, EC 6.3.1.21). Catalysed by phosphoribosylglycinamide formyltransferase 2: purT (DP114_16300).
Aminoimidazole ribotide <=> 5-Carboxyamino-1-(5-phospho-D-ribosyl)imidazole. ATP + Aminoimidazole ribotide + HCO3- <=> ADP + Orthophosphate + 5-Carboxyamino-1-(5-phospho-D-ribosyl)imidazole (R07404, EC 6.3.4.18). Catalysed by 5-(carboxyamino)imidazole ribonucleotide synthase: DP114_29935.
5-Carboxyamino-1-(5-phospho-D-ribosyl)imidazole <=> 1-(5-Phospho-D-ribosyl)-5-amino-4-imidazolecarboxylate (R07405, EC 5.4.99.18). Catalysed by 5-(carboxyamino)imidazole ribonucleotide mutase: purE (DP114_20790).
1-(5'-Phosphoribosyl)-5-amino-4-imidazolecarboxamide <=> 1-(5'-Phosphoribosyl)-5-formamido-4-imidazolecarboxamide. 10-Formyltetrahydrofolate + 1-(5'-Phosphoribosyl)-5-amino-4-imidazolecarboxamide <=> Tetrahydrofolate + 1-(5'-Phosphoribosyl)-5-formamido-4-imidazolecarboxamide (R04560, EC 2.1.2.3). Catalysed by phosphoribosylaminoimidazolecarboxamide formyltransferase / IMP cyclohydrolase: purH (DP114_23845).
1-(5'-Phosphoribosyl)-5-formamido-4-imidazolecarboxamide <=> IMP. IMP + H2O <=> 1-(5'-Phosphoribosyl)-5-formamido-4-imidazolecarboxamide (R01127, EC 3.5.4.10). Catalysed by phosphoribosylaminoimidazolecarboxamide formyltransferase / IMP cyclohydrolase: purH.
15-cis-Phytoene <=> 15,9'-dicis-Phytofluene. 15-cis-Phytoene + Plastoquinone <=> 15,9'-dicis-Phytofluene + Plastoquinol (R09653, EC 1.3.5.5). Catalysed by 15-cis-phytoene desaturase: pds (DP114_24215).
15,9'-dicis-Phytofluene <=> 9,15,9'-tricis-zeta-Carotene. 15,9'-dicis-Phytofluene + Plastoquinone <=> 9,15,9'-tricis-zeta-Carotene + Plastoquinol (R09654, EC 1.3.5.5). Catalysed by 15-cis-phytoene desaturase: pds.
9,9'-dicis-zeta-Carotene <=> 7,9,9'-tricis-Neurosporene. 9,9'-dicis-zeta-Carotene + Quinone <=> 7,9,9'-tricis-Neurosporene + Hydroquinone (R09656, EC 1.3.5.6). Catalysed by zeta-carotene desaturase: zds (DP114_10240).
7,9,9'-tricis-Neurosporene <=> 7,9,7',9'-tetracis-Lycopene. 7,9,9'-tricis-Neurosporene + Quinone <=> 7,9,7',9'-tetracis-Lycopene + Hydroquinone (R09658, EC 1.3.5.6). Catalysed by zeta-carotene desaturase: zds.
7,9,7',9'-tetracis-Lycopene <=> Lycopene (R07512, EC 5.2.1.13). Catalysed by prolycopene isomerase: crtH (DP114_15710).
all-trans-Phytofluene <=> all-trans-zeta-Carotene. all-trans-Phytofluene + Acceptor <=> all-trans-zeta-Carotene + Reduced acceptor (R04787, EC 1.3.5.5). Catalysed by 15-cis-phytoene desaturase: pds.
all-trans-zeta-Carotene <=> all-trans-Neurosporene. all-trans-zeta-Carotene + Reduced acceptor + Oxygen <=> all-trans-Neurosporene + 2 H2O + Acceptor (R04798, EC 1.3.5.6). Catalysed by zeta-carotene desaturase: zds.
all-trans-Neurosporene <=> Lycopene. all-trans-Neurosporene + Reduced acceptor + Oxygen <=> Lycopene + Acceptor + 2 H2O (R04800, EC 1.3.5.6). Catalysed by zeta-carotene desaturase: zds.
(R)-2,3-Dihydroxy-3-methylbutanoate <=> 3-Methyl-2-oxobutanoic acid. (R)-2,3-Dihydroxy-3-methylbutanoate <=> 3-Methyl-2-oxobutanoic acid + H2O (R04441, EC 4.2.1.9). Catalysed by dihydroxy-acid dehydratase: DP114_11425.
(R)-2,3-Dihydroxy-3-methylpentanoate <=> (S)-3-Methyl-2-oxopentanoic acid. (R)-2,3-Dihydroxy-3-methylpentanoate <=> (S)-3-Methyl-2-oxopentanoic acid + H2O (R05070, EC 4.2.1.9). Catalysed by dihydroxy-acid dehydratase: DP114_11425.
5-Oxopentanoate <=> Glutarate. 5-Oxopentanoate + NAD+ + H2O <=> Glutarate + NADH + H+ (R02401, EC 1.2.1.20). Catalysed by succinate-semialdehyde dehydrogenase / glutarate-semialdehyde dehydrogenase: DP114_24460.
(S)-2-Hydroxyglutarate <=> 2-Oxoglutarate. (S)-2-Hydroxyglutarate + Quinone <=> 2-Oxoglutarate + Hydroquinone (R12217, EC 1.1.5.13). Catalysed by (S)-2-hydroxyglutarate dehydrogenase: DP114_09050.
Isochorismate <=> 2-Succinyl-5-enolpyruvyl-6-hydroxy-3-cyclohexene-1-carboxylate. Isochorismate + 2-Oxoglutarate <=> 2-Succinyl-5-enolpyruvyl-6-hydroxy-3-cyclohexene-1-carboxylate + CO2 (R08165, EC 2.2.1.9). Catalysed by 2-succinyl-5-enolpyruvyl-6-hydroxy-3-cyclohexene-1-carboxylate synthase: DP114_23500.
2-Succinyl-5-enolpyruvyl-6-hydroxy-3-cyclohexene-1-carboxylate <=> (1R,6R)-6-Hydroxy-2-succinylcyclohexa-2,4-diene-1-carboxylate. 2-Succinyl-5-enolpyruvyl-6-hydroxy-3-cyclohexene-1-carboxylate <=> (1R,6R)-6-Hydroxy-2-succinylcyclohexa-2,4-diene-1-carboxylate + Pyruvate (R08166, EC 4.2.99.20). Catalysed by 2-succinyl-6-hydroxy-2,4-cyclohexadiene-1-carboxylate synthase: menH (DP114_07160).
(1R,6R)-6-Hydroxy-2-succinylcyclohexa-2,4-diene-1-carboxylate <=> 2-Succinylbenzoate. 2-Succinylbenzoate + H2O <=> (1R,6R)-6-Hydroxy-2-succinylcyclohexa-2,4-diene-1-carboxylate (R04031, EC 4.2.1.113). Catalysed by o-succinylbenzoate synthase: DP114_28135.
2-Succinylbenzoate <=> 2-Succinylbenzoyl-CoA. ATP + 2-Succinylbenzoate + CoA <=> AMP + Diphosphate + 2-Succinylbenzoyl-CoA (R04030, EC 6.2.1.26). Catalysed by o-succinylbenzoate---CoA ligase: DP114_28140.
Precorrin 3B <=> Precorrin 4. S-Adenosyl-L-methionine + Precorrin 3B <=> S-Adenosyl-L-homocysteine + Precorrin 4 (R05180, EC 2.1.1.131). Catalysed by cobalt-precorrin 5A hydrolase / cobalt-factor III methyltransferase / precorrin-3B C17-methyltransferase: cobJ.
Precorrin 4 <=> Precorrin 5. S-Adenosyl-L-methionine + Precorrin 4 <=> S-Adenosyl-L-homocysteine + Precorrin 5 (R05181, EC 2.1.1.133). Catalysed by precorrin-4/cobalt-precorrin-4 C11-methyltransferase: cobM.
1-(5-Phospho-D-ribosyl)-ATP <=> Phosphoribosyl-AMP. 1-(5-Phospho-D-ribosyl)-ATP + H2O <=> Phosphoribosyl-AMP + Diphosphate (R04035, EC 3.6.1.31). Catalysed by phosphoribosyl-AMP cyclohydrolase / phosphoribosyl-ATP pyrophosphohydrolase: DP114_16390.
Phosphoribosyl-AMP <=> 5-(5-Phospho-D-ribosylaminoformimino)-1-(5-phosphoribosyl)-imidazole-4-carboxamide. Phosphoribosyl-AMP + H2O <=> 5-(5-Phospho-D-ribosylaminoformimino)-1-(5-phosphoribosyl)-imidazole-4-carboxamide (R04037, EC 3.5.4.19). Catalysed by phosphoribosyl-AMP cyclohydrolase / phosphoribosyl-ATP pyrophosphohydrolase: DP114_16390.
3-(Imidazol-4-yl)-2-oxopropyl phosphate <=> L-Histidinol phosphate. L-Histidinol phosphate + 2-Oxoglutarate <=> 3-(Imidazol-4-yl)-2-oxopropyl phosphate + L-Glutamate (R03243, EC 2.6.1.9). Catalysed by histidinol-phosphate aminotransferase: hisC (DP114_12360).
L-Histidinol <=> L-Histidinal. L-Histidinol + NAD+ <=> L-Histidinal + NADH + H+ (R03012, EC 1.1.1.23). Catalysed by histidinol dehydrogenase: hisD (DP114_07100).
L-Histidinal <=> L-Histidine. L-Histidinal + H2O + NAD+ <=> L-Histidine + NADH + H+ (R01163, EC 1.1.1.23). Catalysed by histidinol dehydrogenase: hisD.
Glycine <=> L-Serine. 5,10-Methylenetetrahydrofolate + Glycine + H2O <=> Tetrahydrofolate + L-Serine (R00945, EC 2.1.2.1). Catalysed by glycine hydroxymethyltransferase: glyA (DP114_03625).
UDP-3-O-(3-hydroxytetradecanoyl)-N-acetylglucosamine <=> UDP-3-O-(3-hydroxytetradecanoyl)-D-glucosamine. UDP-3-O-(3-hydroxytetradecanoyl)-N-acetylglucosamine + H2O <=> UDP-3-O-(3-hydroxytetradecanoyl)-D-glucosamine + Acetate (R04587, EC 3.5.1.108). Catalysed by UDP-3-O-[3-hydroxymyristoyl] N-acetylglucosamine deacetylase: DP114_15070.
UDP-3-O-(3-hydroxytetradecanoyl)-D-glucosamine <=> UDP-2,3-bis(3-hydroxytetradecanoyl)glucosamine. UDP-3-O-(3-hydroxytetradecanoyl)-D-glucosamine + (3R)-3-Hydroxytetradecanoyl-[acyl-carrier protein] <=> UDP-2,3-bis(3-hydroxytetradecanoyl)glucosamine + Acyl-carrier protein (R04550, EC 2.3.1.191). Catalysed by UDP-3-O-[3-hydroxymyristoyl] glucosamine N-acyltransferase: lpxD (DP114_26800).
D-Glucono-1,5-lactone 6-phosphate <=> 6-Phospho-D-gluconate. D-Glucono-1,5-lactone 6-phosphate + H2O <=> 6-Phospho-D-gluconate (R02035, EC 3.1.1.31). Catalysed by 6-phosphogluconolactonase: pgl (DP114_01555), pgl (DP114_29245).
(S)-4-Amino-5-oxopentanoate <=> 5-Aminolevulinate. 5-Aminolevulinate <=> (S)-4-Amino-5-oxopentanoate (R02272, EC 5.4.3.8). Catalysed by glutamate-1-semialdehyde 2,1-aminomutase: hemL (DP114_16380).
Hydroxymethylbilane <=> Uroporphyrinogen III. Hydroxymethylbilane <=> Uroporphyrinogen III + H2O (R03165, EC 4.2.1.75). Catalysed by uroporphyrinogen III methyltransferase / synthase: cobA.
Coproporphyrinogen III <=> Protoporphyrinogen IX. Coproporphyrinogen III + 2 S-Adenosyl-L-methionine <=> Protoporphyrinogen IX + 2 CO2 + 2 L-Methionine + 2 5'-Deoxyadenosine (R06895, EC 1.3.98.3). Catalysed by oxygen-independent coproporphyrinogen III oxidase: hemN (DP114_25620).
Protoporphyrinogen IX <=> Protoporphyrin. Protoporphyrinogen IX + 3 Acceptor <=> Protoporphyrin + 3 Reduced acceptor (R12605, EC 1.3.99.-). Catalysed by protoporphyrinogen IX oxidase: hemJ (DP114_02650).
D-Ribulose 1,5-bisphosphate <=> 2-Phosphoglycolate + 3-Phospho-D-glycerate. D-Ribulose 1,5-bisphosphate + Oxygen <=> 3-Phospho-D-glycerate + 2-Phosphoglycolate (R03140, EC 4.1.1.39). Catalysed by ribulose-bisphosphate carboxylase large chain: rbcL; ribulose-bisphosphate carboxylase small chain: DP114_21780.
2-Phosphoglycolate <=> Glycolate. 2-Phosphoglycolate + H2O <=> Glycolate + Orthophosphate (R01334, EC 3.1.3.18). Catalysed by phosphoglycolate phosphatase: DP114_00545.
Glycolate + Oxygen <=> Glyoxylate + Hydrogen peroxide (R00475, EC 1.1.3.15). Catalysed by glycolate dehydrogenase FAD-linked subunit: glcD (DP114_00630).
D-Glycerate <=> 3-Phospho-D-glycerate. ATP + D-Glycerate <=> ADP + 3-Phospho-D-glycerate (R01514, EC 2.7.1.31). Catalysed by D-glycerate 3-kinase: DP114_23185.
L-Proline <=> L-Prolyl-[pcp]. L-Proline + Peptidyl-carrier protein + ATP <=> L-Prolyl-[pcp] + AMP + Diphosphate (R06746, EC 6.2.1.53). Catalysed by L-proline---[L-prolyl-carrier protein] ligase: DP114_33455.
GTP <=> 2,5-Diamino-6-(5-phospho-D-ribosylamino)pyrimidin-4(3H)-one. GTP + 4 H2O <=> Formate + 2,5-Diamino-6-(5-phospho-D-ribosylamino)pyrimidin-4(3H)-one + 2 Orthophosphate (R00425, EC 3.5.4.25). Catalysed by 3,4-dihydroxy 2-butanone 4-phosphate synthase / GTP cyclohydrolase II: DP114_31680.
2,5-Diamino-6-(5-phospho-D-ribosylamino)pyrimidin-4(3H)-one <=> 5-Amino-6-(5'-phosphoribosylamino)uracil. 2,5-Diamino-6-(5-phospho-D-ribosylamino)pyrimidin-4(3H)-one + H2O <=> 5-Amino-6-(5'-phosphoribosylamino)uracil + Ammonia (R03459, EC 3.5.4.26). Catalysed by diaminohydroxyphosphoribosylaminopyrimidine deaminase / 5-amino-6-(5-phosphoribosylamino)uracil reductase: ribD (DP114_08355).
5-Amino-6-(5'-phosphoribosylamino)uracil <=> 5-Amino-6-(5'-phospho-D-ribitylamino)uracil. 5-Amino-6-(5'-phospho-D-ribitylamino)uracil + NADP+ <=> 5-Amino-6-(5'-phosphoribosylamino)uracil + NADPH + H+ (R03458, EC 1.1.1.193). Catalysed by diaminohydroxyphosphoribosylaminopyrimidine deaminase / 5-amino-6-(5-phosphoribosylamino)uracil reductase: ribD.
D-Ribulose 5-phosphate <=> L-3,4-Dihydroxybutan-2-one 4-phosphate. D-Ribulose 5-phosphate <=> L-3,4-Dihydroxybutan-2-one 4-phosphate + Formate (R07281, EC 4.1.99.12). Catalysed by 3,4-dihydroxy 2-butanone 4-phosphate synthase / GTP cyclohydrolase II: DP114_31680.
1-Deoxy-D-xylulose 5-phosphate + Iminoglycine + Thiocarboxy-[sulfur-carrier protein] <=> 2-[(2R,5Z)-2-Carboxy-4-methylthiazol-5(2H)-ylidene]ethyl phosphate. 1-Deoxy-D-xylulose 5-phosphate + Iminoglycine + Thiocarboxy-[sulfur-carrier protein] <=> 2-[(2R,5Z)-2-Carboxy-4-methylthiazol-5(2H)-ylidene]ethyl phosphate + Sulfur-carrier protein + 2 H2O (R10247, EC 2.8.1.10). Catalysed by thiazole synthase: thiO (DP114_31240).
4-Amino-2-methyl-5-(phosphooxymethyl)pyrimidine <=> 4-Amino-5-hydroxymethyl-2-methylpyrimidine diphosphate. ATP + 4-Amino-2-methyl-5-(phosphooxymethyl)pyrimidine <=> ADP + 4-Amino-5-hydroxymethyl-2-methylpyrimidine diphosphate (R04509, EC 2.7.4.7). Catalysed by hydroxymethylpyrimidine/phosphomethylpyrimidine kinase: thiD (DP114_14305).
4-Hydroxybenzoate + all-trans-Polyprenyl diphosphate <=> 4-Hydroxy-3-polyprenylbenzoate. all-trans-Polyprenyl diphosphate + 4-Hydroxybenzoate <=> 4-Hydroxy-3-polyprenylbenzoate + Diphosphate (R05000, EC 2.5.1.39). Catalysed by 4-hydroxybenzoate polyprenyltransferase: ubiA (DP114_02420).
4-Phospho-L-aspartate <=> L-Aspartate 4-semialdehyde. L-Aspartate 4-semialdehyde + Orthophosphate + NADP+ <=> 4-Phospho-L-aspartate + NADPH + H+ (R02291, EC 1.2.1.11). Catalysed by aspartate-semialdehyde dehydrogenase: DP114_32505.
meso-2,6-Diaminoheptanedioate <=> L-Lysine. meso-2,6-Diaminoheptanedioate <=> L-Lysine + CO2 (R00451, EC 4.1.1.20). Catalysed by diaminopimelate decarboxylase: lysA (DP114_00870).
D-Xylulose <=> D-Xylulose 5-phosphate. ATP + D-Xylulose <=> ADP + D-Xylulose 5-phosphate (R01639, EC 2.7.1.17). Catalysed by xylulokinase: xylB (DP114_10630).
L-Homocysteine <=> L-Methionine. 5-Methyltetrahydrofolate + L-Homocysteine <=> Tetrahydrofolate + L-Methionine (R00946, EC 2.1.1.13). Catalysed by 5-methyltetrahydrofolate--homocysteine methyltransferase: metH (DP114_31670).
L-Homocysteine <=> L-Methionine. 5-Methyltetrahydropteroyltri-L-glutamate + L-Homocysteine <=> Tetrahydropteroyltri-L-glutamate + L-Methionine (R04405, EC 2.1.1.14). Catalysed by 5-methyltetrahydropteroyltriglutamate--homocysteine methyltransferase: DP114_20130.
(Z)-But-2-ene-1,2,3-tricarboxylate <=> (2S,3R)-3-Hydroxybutane-1,2,3-tricarboxylate. (2S,3R)-3-Hydroxybutane-1,2,3-tricarboxylate <=> (Z)-But-2-ene-1,2,3-tricarboxylate + H2O (R04425, EC 4.2.1.99). Catalysed by aconitate hydratase 2 / 2-methylisocitrate dehydratase: acnB.
Enzyme N6-(dihydrolipoyl)lysine <=> Enzyme N6-(lipoyl)lysine. Enzyme N6-(dihydrolipoyl)lysine + NAD+ <=> Enzyme N6-(lipoyl)lysine + NADH + H+ (R07618, EC 1.8.1.4). Catalysed by dihydrolipoyl dehydrogenase: lpdA.
2-C-Methyl-D-erythritol 4-phosphate <=> 4-(Cytidine 5'-diphospho)-2-C-methyl-D-erythritol. 2-C-Methyl-D-erythritol 4-phosphate + CTP <=> 4-(Cytidine 5'-diphospho)-2-C-methyl-D-erythritol + Diphosphate (R05633, EC 2.7.7.60). Catalysed by 2-C-methyl-D-erythritol 4-phosphate cytidylyltransferase: DP114_31880.
N-Acetyl-L-glutamate <=> N-Acetyl-L-glutamate 5-phosphate. ATP + N-Acetyl-L-glutamate <=> ADP + N-Acetyl-L-glutamate 5-phosphate (R02649, EC 2.7.2.8). Catalysed by acetylglutamate kinase: argB (DP114_04515).
N-Acetyl-L-glutamate 5-phosphate <=> N-Acetyl-L-glutamate 5-semialdehyde. N-Acetyl-L-glutamate 5-semialdehyde + Orthophosphate + NADP+ <=> N-Acetyl-L-glutamate 5-phosphate + NADPH + H+ (R03443, EC 1.2.1.38). Catalysed by N-acetyl-gamma-glutamyl-phosphate reductase: argC (DP114_07410).
Indoleglycerol phosphate <=> Indole. Indoleglycerol phosphate <=> Indole + D-Glyceraldehyde 3-phosphate (R02340, EC 4.2.1.20). Catalysed by tryptophan synthase alpha chain: DP114_13185; tryptophan synthase beta chain: DP114_28710.
3-Methyl-2-oxobutanoic acid <=> 2-Dehydropantoate. 5,10-Methylenetetrahydrofolate + 3-Methyl-2-oxobutanoic acid + H2O <=> Tetrahydrofolate + 2-Dehydropantoate (R01226, EC 2.1.2.11). Catalysed by 3-methyl-2-oxobutanoate hydroxymethyltransferase: panB (DP114_19430).
Nitrogen <=> Ammonia. 16 ATP + Nitrogen + 8 Reduced ferredoxin + 8 H+ + 16 H2O <=> 16 Orthophosphate + 16 ADP + 8 Oxidized ferredoxin + 2 Ammonia + Hydrogen (R05185, EC 1.18.6.1). Catalysed by nitrogenase molybdenum-iron protein alpha chain: nifD (DP114_11220); nitrogenase iron protein NifH: nifH (DP114_11225), nifH (DP114_21660).
2,3,4,5-Tetrahydrodipicolinate <=> LL-2,6-Diaminoheptanedioate. LL-2,6-Diaminoheptanedioate + 2-Oxoglutarate <=> 2,3,4,5-Tetrahydrodipicolinate + L-Glutamate + H2O (R07613, EC 2.6.1.83). Catalysed by LL-diaminopimelate aminotransferase: DP114_05015.
Acetate <=> Acetyl-CoA. ATP + Acetate + CoA <=> AMP + Diphosphate + Acetyl-CoA (R00235, EC 6.2.1.1). Catalysed by acetyl-CoA synthetase: acs (DP114_30160).
Thiamin monophosphate <=> Thiamine. Thiamin monophosphate + H2O <=> Thiamine + Orthophosphate (R02135, EC 3.1.3.100). Catalysed by ribosome biogenesis GTPase / thiamine phosphate phosphatase: rsgA (DP114_09305), rsgA (DP114_30790).
Orotate + 5-Phospho-alpha-D-ribose 1-diphosphate <=> Orotidine 5'-phosphate. Orotidine 5'-phosphate + Diphosphate <=> Orotate + 5-Phospho-alpha-D-ribose 1-diphosphate (R01870, EC 2.4.2.10). Catalysed by uridine monophosphate synthetase: DP114_29180.
Orotidine 5'-phosphate <=> UMP. Orotidine 5'-phosphate <=> UMP + CO2 (R00965, EC 4.1.1.23). Catalysed by uridine monophosphate synthetase: DP114_29180.
Maltodextrin <=> 1-alpha-D-[(1->4)-alpha-D-Glucosyl](n-1)-alpha-D-glucopyranoside (R01824, EC 5.4.99.15). Catalysed by (1->4)-alpha-D-glucan 1-alpha-D-glucosylmutase: treY (DP114_13820).
L-Threonine <=> 2-Oxobutanoate. L-Threonine <=> 2-Oxobutanoate + Ammonia (R00996, EC 4.3.1.19). Catalysed by threonine dehydratase: ilvA (DP114_15900).
L-Serine <=> O-Acetyl-L-serine. L-Serine + Acetyl-CoA <=> O-Acetyl-L-serine + CoA (R00586, EC 2.3.1.30). Catalysed by serine O-acetyltransferase: cysE (DP114_08655), DP114_18640.
Chromopyrrolate <=> K-252c. Chromopyrrolate + 2 Oxygen + 2 NADH + 3 H+ <=> K-252c + 2 CO2 + 3 H2O + 2 NAD+ (R11121, EC 1.13.12.-). Catalysed by cytochrome P450 StaP: DP114_13225.
dTMP <=> dTDP. ATP + dTMP <=> ADP + dTDP (R02094, EC 2.7.4.9). Catalysed by dTMP kinase: DP114_17685.
1-(2-Carboxyphenylamino)-1-deoxy-D-ribulose 5-phosphate <=> Indoleglycerol phosphate. 1-(2-Carboxyphenylamino)-1-deoxy-D-ribulose 5-phosphate <=> Indoleglycerol phosphate + CO2 + H2O (R03508, EC 4.1.1.48). Catalysed by indole-3-glycerol phosphate synthase: DP114_13180.
Indoleglycerol phosphate <=> L-Tryptophan. L-Serine + Indoleglycerol phosphate <=> L-Tryptophan + D-Glyceraldehyde 3-phosphate + H2O (R02722, EC 4.2.1.20). Catalysed by tryptophan synthase alpha chain: DP114_13185; tryptophan synthase beta chain: DP114_28710.
(2R)-O-Phospho-3-sulfolactate <=> (2R)-3-Sulfolactate. (2R)-O-Phospho-3-sulfolactate + H2O <=> (2R)-3-Sulfolactate + Orthophosphate (R05789, EC 3.1.3.71). Catalysed by 2-phosphosulfolactate phosphatase: DP114_18005.
(2R)-3-Sulfolactate <=> 3-Sulfopyruvate. (2R)-3-Sulfolactate + NAD+ <=> 3-Sulfopyruvate + NADH + H+ (R07136, EC 1.1.1.37). Catalysed by malate dehydrogenase: mdh.
D-glycero-beta-D-manno-Heptose 7-phosphate <=> D-glycero-beta-D-manno-Heptose 1,7-bisphosphate. ATP + D-glycero-beta-D-manno-Heptose 7-phosphate <=> ADP + D-glycero-beta-D-manno-Heptose 1,7-bisphosphate (R05646, EC 2.7.1.167). Catalysed by D-glycero-beta-D-manno-heptose-7-phosphate kinase: rfaE1 (DP114_28085).
D-glycero-beta-D-manno-Heptose 1-phosphate <=> ADP-D-glycero-beta-D-manno-heptose. ATP + D-glycero-beta-D-manno-Heptose 1-phosphate <=> Diphosphate + ADP-D-glycero-beta-D-manno-heptose (R05644, EC 2.7.7.70). Catalysed by D-glycero-beta-D-manno-heptose 1-phosphate adenylyltransferase: rfaE2 (DP114_18020).
L-Tyrosine <=> 3-(4-Hydroxyphenyl)pyruvate. L-Tyrosine + 2-Oxoglutarate <=> 3-(4-Hydroxyphenyl)pyruvate + L-Glutamate (R00734, EC 2.6.1.9). Catalysed by histidinol-phosphate aminotransferase: hisC.
L-Aspartate <=> Iminoaspartate. L-Aspartate + Oxygen <=> Iminoaspartate + Hydrogen peroxide (R00481, EC 1.4.3.16). Catalysed by L-aspartate oxidase: nadB (DP114_01945).
L-Aspartate <=> beta-Alanine. L-Aspartate <=> beta-Alanine + CO2 (R00489, EC 4.1.1.11). Catalysed by aspartate 1-decarboxylase: DP114_15590.
3-Oxopropanoate <=> Acetyl-CoA. 3-Oxopropanoate + CoA + NAD+ <=> Acetyl-CoA + CO2 + NADH + H+ (R00705, EC 1.2.1.18, 1.2.1.27). Catalysed by malonate-semialdehyde dehydrogenase (acetylating) / methylmalonate-semialdehyde dehydrogenase: mmsA (DP114_32390).
3-Oxopropanoate <=> Acetyl-CoA. 3-Oxopropanoate + CoA + NADP+ <=> Acetyl-CoA + CO2 + NADPH + H+ (R00706, EC 1.2.1.18). Catalysed by malonate-semialdehyde dehydrogenase (acetylating) / methylmalonate-semialdehyde dehydrogenase: mmsA.
L-Serine <=> Pyruvate. L-Serine <=> Pyruvate + Ammonia (R00220, EC 4.3.1.19). Catalysed by threonine dehydratase: ilvA.
L-Histidine <=> Hercynine. L-Histidine + 3 S-Adenosyl-L-methionine + H+ <=> Hercynine + 3 S-Adenosyl-L-homocysteine (R01169, EC 2.1.1.44). Catalysed by L-histidine Nalpha-methyltransferase: egtD (DP114_25610).
S-Adenosyl-L-methionine <=> S-Adenosyl-L-homocysteine. S-Adenosyl-L-methionine + DNA cytosine <=> S-Adenosyl-L-homocysteine + 5-Methylcytosine in DNA (R04858, EC 2.1.1.37). Catalysed by DNA (cytosine-5)-methyltransferase 1: DP114_08005, DP114_32960.
GMP <=> GDP. ATP + GMP <=> ADP + GDP (R00332, EC 2.7.4.8). Catalysed by guanylate kinase: DP114_07805.
Agmatine <=> Putrescine. Agmatine + H2O <=> Putrescine + Urea (R01157, EC 3.5.3.11). Catalysed by agmatinase: DP114_16795.
(S)-Malate <=> Pyruvate + CO2. (S)-Malate + NADP+ <=> Pyruvate + CO2 + NADPH + H+ (R00216, EC 1.1.1.40). Catalysed by malate dehydrogenase (oxaloacetate-decarboxylating)(NADP+): DP114_01860.
Sulfate <=> Adenylyl sulfate. ATP + Sulfate <=> Diphosphate + Adenylyl sulfate (R00529, EC 2.7.7.4). Catalysed by sulfate adenylyltransferase: sat (DP114_26455).
D-erythro-3-Methylmalate <=> 2-Oxobutanoate. 2-Oxobutanoate + CO2 + NADH + H+ <=> D-erythro-3-Methylmalate + NAD+ (R00994, EC 1.1.1.85). Catalysed by 3-isopropylmalate dehydrogenase: leuB.
UDP-alpha-D-galactose <=> UDP-glucose. UDP-glucose <=> UDP-alpha-D-galactose (R00291, EC 5.1.3.2). Catalysed by UDP-glucose 4-epimerase: galE (DP114_24620).
4-Amino-5-hydroxymethyl-2-methylpyrimidine <=> 4-Amino-2-methyl-5-(phosphooxymethyl)pyrimidine. ATP + 4-Amino-5-hydroxymethyl-2-methylpyrimidine <=> ADP + 4-Amino-2-methyl-5-(phosphooxymethyl)pyrimidine (R03471, EC 2.7.1.49). Catalysed by hydroxymethylpyrimidine/phosphomethylpyrimidine kinase: thiD.
Chorismate <=> Prephenate (R01715, EC 5.4.99.5). Catalysed by chorismate mutase: aroH (DP114_03405).
Phenylpyruvate <=> L-Phenylalanine. L-Phenylalanine + 2-Oxoglutarate <=> Phenylpyruvate + L-Glutamate (R00694, EC 2.6.1.9). Catalysed by histidinol-phosphate aminotransferase: hisC.
Succinate semialdehyde <=> Succinate. Succinate semialdehyde + NAD+ + H2O <=> Succinate + NADH + H+ (R00713, EC 1.2.1.16). Catalysed by succinate-semialdehyde dehydrogenase / glutarate-semialdehyde dehydrogenase: DP114_24460.
Succinate semialdehyde <=> Succinate. Succinate semialdehyde + NADP+ + H2O <=> Succinate + NADPH + H+ (R00714, EC 1.2.1.16, 1.2.1.79). Catalysed by succinate-semialdehyde dehydrogenase / glutarate-semialdehyde dehydrogenase: DP114_24460.
L-Arogenate <=> L-Tyrosine. L-Arogenate + NADP+ <=> L-Tyrosine + CO2 + NADPH + H+ (R00733, EC 1.3.1.78). Catalysed by arogenate dehydrogenase (NADP+): DP114_14640.
N-Acylsphingosine <=> Glucosylceramide. UDP-glucose + N-Acylsphingosine <=> UDP + Glucosylceramide (R01497, EC 2.4.1.80). Catalysed by ceramide glucosyltransferase: DP114_27215.
gamma-L-Glutamyl-L-cysteine <=> Glutathione. ATP + gamma-L-Glutamyl-L-cysteine + Glycine <=> ADP + Orthophosphate + Glutathione (R00497, EC 6.3.2.3). Catalysed by glutathione synthase: gshB (DP114_30550).
Starch <=> D-Glucose 1-phosphate. Starch + Orthophosphate <=> Amylose + D-Glucose 1-phosphate (R02111, EC 2.4.1.1). Catalysed by glycogen phosphorylase: DP114_17900; 4-alpha-glucanotransferase: malQ (DP114_03780).
GDP-4-dehydro-6-deoxy-D-mannose <=> GDP-L-fucose. GDP-L-fucose + NADP+ <=> GDP-4-dehydro-6-deoxy-D-mannose + NADPH + H+ (R05692, EC 1.1.1.271). Catalysed by GDP-L-fucose synthase: DP114_09590, DP114_09670.
Ubiquinone + NADH + H+ => Ubiquinol + NAD+. Ubiquinone + NADH + H+ + 4 H+ <=> Ubiquinol + NAD+ + 4 H+ (R11945, EC 7.1.1.2). Catalysed by NAD(P)H-quinone oxidoreductase subunit 1: DP114_04265; NAD(P)H-quinone oxidoreductase subunit 4L: DP114_04280; NAD(P)H-quinone oxidoreductase subunit 5: DP114_17135; NAD(P)H-quinone oxidoreductase subunit K: DP114_32005.
Plastoquinol + Oxidized plastocyanin => Plastoquinone + Reduced plastocyanin. Plastoquinol + 2 Oxidized plastocyanin + 2 H+ <=> Plastoquinone + 2 Reduced plastocyanin + 4 H+ (R03817, EC 7.1.1.6). Catalysed by cytochrome b6-f complex iron-sulfur subunit: DP114_09650.
Plastoquinone + H2O => Plastoquinol + Oxygen. 2 H2O + 2 Plastoquinone + 4 hn <=> Oxygen + 2 Plastoquinol (R09503, EC 1.10.3.9). Catalysed by photosystem II P680 reaction center D1 protein: psbA (DP114_22055); photosystem II P680 reaction center D2 protein: psbD (DP114_18070), psbD (DP114_26380).
Reduced plastocyanin + Oxidized ferredoxin => Oxidized plastocyanin + Reduced ferredoxin. Reduced plastocyanin + Oxidized ferredoxin + hn <=> Oxidized plastocyanin + Reduced ferredoxin (R09542, EC 1.97.1.12). Catalysed by photosystem I P700 chlorophyll a apoprotein A1: psaA (DP114_30245); photosystem I P700 chlorophyll a apoprotein A2: psaB (DP114_30535).
2-Oxoadipate <=> Glutaryl-CoA. 2-Oxoadipate + CoA + NAD+ <=> Glutaryl-CoA + CO2 + NADH + H+ (R01933, EC 1.2.1.-). Catalysed by dihydrolipoyl dehydrogenase: lpdA.
3-Oxostearoyl-[acp] <=> (3R)-3-Hydroxyoctadecanoyl-[acyl-carrier protein]. 3-Oxostearoyl-[acp] + NADPH + H+ <=> (3R)-3-Hydroxyoctadecanoyl-[acyl-carrier protein] + NADP+ (R07763, EC 1.1.1.100). Catalysed by 3-oxoacyl-[acyl-carrier protein] reductase: DP114_31000.
(3R)-3-Hydroxyoctadecanoyl-[acyl-carrier protein] <=> (2E)-Octadecenoyl-[acp]. (3R)-3-Hydroxyoctadecanoyl-[acyl-carrier protein] <=> (2E)-Octadecenoyl-[acp] + H2O (R07764, EC 2.3.1.-, 4.2.1.-). Catalysed by 3-hydroxyacyl-[acyl-carrier-protein] dehydratase: fabZ.
(2E)-Octadecenoyl-[acp] <=> Octadecanoyl-[acyl-carrier protein]. (2E)-Octadecenoyl-[acp] + NADH + H+ <=> Octadecanoyl-[acyl-carrier protein] + NAD+ (R07765, EC 1.3.1.9). Catalysed by enoyl-[acyl-carrier protein] reductase I: DP114_24075.
Retinol <=> Retinal. Retinol + NAD+ <=> Retinal + NADH + H+ (R02124, EC 1.1.1.1). Catalysed by S-(hydroxymethyl)glutathione dehydrogenase / alcohol dehydrogenase: DP114_20235.
2,5-Dichloro-4-oxohex-2-enedioate <=> 2,5-Dichloro-carboxymethylenebut-2-en-4-olide. 2,5-Dichloro-carboxymethylenebut-2-en-4-olide + H2O <=> 2,5-Dichloro-4-oxohex-2-enedioate (R06835, EC 3.1.1.45). Catalysed by carboxymethylenebutenolidase: DP114_10775.
Fumarate <=> L-Aspartate. L-Aspartate <=> Fumarate + Ammonia (R00490, EC 4.3.1.1). Catalysed by aspartate ammonia-lyase: aspA (DP114_15610).
L-Glutamate <=> L-Glutamine. L-Glutamine + H2O <=> L-Glutamate + Ammonia (R00256, EC 3.5.1.2, 6.3.5.5). Catalysed by glutaminase: DP114_30485; carbamoyl-phosphate synthase large subunit: carB.
L-Glutamate <=> (S)-1-Pyrroline-5-carboxylate. (S)-1-Pyrroline-5-carboxylate + NAD+ + 2 H2O <=> L-Glutamate + NADH + H+ (R00707, EC 1.2.1.88). Catalysed by RHH-type transcriptional regulator, proline utilization regulon repressor / proline dehydrogenase / delta 1-pyrroline-5-carboxylate dehydrogenase: pruA.
